Shigella flexneri 2a str. 2457T_GCF_000007405.1.seed (wupeng1998/PEAR): Transport (part 1 of 2)
Organism: Shigella flexneri 2a str. 2457T
186 reactions and 270 genes.
The model file names no subsystems; reactions are grouped by the subsystem or pathway that their identifiers have in BiGG, VMH, KEGG or MetaCyc, so a group may be only a fragment of its pathway.

- H+ [extracellular] + Adenosine [extracellular] ⇌ H+ [cytosol] + Adenosine [cytosol]. ADNt2r, encoded by WP_001049791.1.
- H+ [extracellular] + Fumarate [extracellular] ⇌ H+ [cytosol] + Fumarate [cytosol]. Transport of dicarboxylates, extracellular (EC 2.A.56.-.-), encoded by WP_000858217.1 or WP_000961959.1 or WP_000955063.1 or WP_000899522.1.
- H+ [extracellular] + Nitrite [extracellular] ⇌ H+ [cytosol] + Nitrite [cytosol]. nitrite transport in via proton symport, reversible, encoded by WP_000019858.1 or WP_001207893.1.
- 2 H+ [cytosol] + Nitrate [cytosol] + Menaquinol 8 [cytosol] ⇌ H2O [cytosol] + 2 H+ [extracellular] + Nitrite [cytosol] + Menaquinone 8 [cytosol]. Nitrate reductase (Menaquinol-8) (periplasm), encoded by WP_000049213.1 or (WP_000571704.1 and WP_000702650.1 and WP_001160114.1 and WP_000032947.1).
- 3 H+ [extracellular] + Nitrate [cytosol] + Cytochrome-C-red [cytosol] ⇌ H2O [cytosol] + Nitrite [cytosol] + Cytochrome-C-ox [cytosol]. Nitrate reductase cytochrome-c type (2 protons translocated), encoded by WP_000032947.1 or WP_000702650.1 or WP_000013513.1 or WP_001160114.1 or WP_000571704.1 or WP_000778072.1 or WP_000084766.1 or WP_000835174.1 or WP_000049213.1 or WP_000528367.1 or WP_000091291.1.
- 2 H+ [cytosol] + H2 [cytosol] + Ubiquinone-8 [cytosol] → 2 H+ [extracellular] + Ubiquinol-8 [cytosol]. hydrogenase (ubiquinone-8: 2 protons) (periplasm) (EC 1.18.99.1), encoded by WP_001079186.1 and (WP_000263563.1 or WP_005049381.1) and WP_000115208.1 and WP_005051462.1.
- H2O [cytosol] + ATP [cytosol] + Galactose [extracellular] → ADP [cytosol] + Phosphate [cytosol] + H+ [cytosol] + Galactose [cytosol]. D-galactose transport via ABC system, encoded by WP_001275113.1 or WP_000255039.1 or WP_001036964.1.
- H+ [extracellular] + Galactose [extracellular] ⇌ H+ [cytosol] + Galactose [cytosol]. D-galactose transport in via proton symport, encoded by WP_001112298.1.
- Succinate [extracellular] + H+ [extracellular] ⇌ Succinate [cytosol] + H+ [cytosol]. Transport of succinate, extracellular (EC 2.A.56.-.-), encoded by WP_000858217.1 or WP_000528538.1 or WP_000961959.1 or WP_000955063.1 or WP_000899522.1.
- Succinate [extracellular] + 3 H+ [extracellular] ⇌ Succinate [cytosol] + 3 H+ [cytosol]. Succintate transport via proton symport (3 H), encoded by WP_000899522.1 or WP_000961959.1.
- H2O [cytosol] + ATP [cytosol] + L-methionine R-oxide [extracellular] → ADP [cytosol] + Phosphate [cytosol] + H+ [cytosol] + L-methionine R-oxide [cytosol]. L-methionine R-oxide transport via ABC system, encoded by WP_001294596.1 and WP_000874224.1.
- H2O [cytosol] + ATP [cytosol] + Pb [cytosol] → ADP [cytosol] + Phosphate [cytosol] + H+ [cytosol] + Pb [extracellular]. Lead (Pb+2) ABC transporter, encoded by WP_000106529.1 or WP_000083887.1.
- H2O [cytosol] + ATP [cytosol] + Xylose [extracellular] → ADP [cytosol] + Phosphate [cytosol] + H+ [cytosol] + Xylose [cytosol]. D-xylose transport via ABC system, encoded by WP_001146516.1 or WP_000045978.1 or WP_005052270.1.
- H+ [extracellular] + Xylose [extracellular] ⇌ H+ [cytosol] + Xylose [cytosol]. D-xylose transport in via proton symport, encoded by WP_001097282.1.
- Glycine [extracellular] + H+ [extracellular] ⇌ Glycine [cytosol] + H+ [cytosol]. glycine transport in/out via proton symport (EC 2.A.3.1.-), encoded by WP_000228371.1.
- H+ [extracellular] + Deoxyuridine [extracellular] ⇌ H+ [cytosol] + Deoxyuridine [cytosol]. deoxyuridine transport in via proton symport (periplasm), encoded by WP_001049791.1.
- PPi [cytosol] + H+ [cytosol] → PPi [extracellular] + H+ [extracellular]. phosphate ABC transporter permease protein, encoded by WP_000933263.1 or WP_000902779.1.
- H+ [extracellular] + Putrescine [extracellular] → H+ [cytosol] + Putrescine [cytosol]. Transport of putrescine, extracellular, encoded by WP_000996858.1 or WP_000075816.1 or WP_000019203.1.
- Ornithine [cytosol] + Putrescine [extracellular] ⇌ Ornithine [extracellular] + Putrescine [cytosol]. putrescine/ornithine antiporter (periplasm), encoded by WP_000075816.1.
- H2O [cytosol] + ATP [cytosol] + Ornithine [extracellular] → ADP [cytosol] + Phosphate [cytosol] + Ornithine [cytosol] + H+ [cytosol]. ornithine transport via ABC system (EC 3.6.3.21), encoded by WP_000965510.1 or WP_000569958.1 or WP_000748245.1 or WP_000737628.1 or WP_001293612.1.
- L-Arginine [extracellular] + Ornithine [cytosol] ⇌ L-Arginine [cytosol] + Ornithine [extracellular]. arginine/ornithine antiporter (periplasm), encoded by WP_000412379.1.
- Phosphoenolpyruvate [cytosol] + Salicin [extracellular] ⇌ Pyruvate [cytosol] + Salicin-6P [cytosol]. salicin transport via PEP:Pyr PTS, encoded by WP_000955858.1 or WP_000623136.1.
- Pyruvate [extracellular] + H+ [extracellular] ⇌ Pyruvate [cytosol] + H+ [cytosol]. pyruvate reversible transport via proton symport, encoded by WP_001298933.1.
- Phosphoenolpyruvate [cytosol] + GLUM [extracellular] ⇌ Pyruvate [cytosol] + D-Glucosamine phosphate [cytosol]. D-glucosamine transport via PEP:Pyr PTS, encoded by WP_000955858.1 or WP_000623136.1.
- Phosphoenolpyruvate [cytosol] + D-Fructose [extracellular] ⇌ Pyruvate [cytosol] + D-fructose-1-phosphate [cytosol]. D-fructose transport via PEP:Pyr PTS, encoded by WP_000854472.1 or WP_005086168.1 or WP_000854472.1 or WP_005086168.1 or WP_000487263.1 or WP_000729598.1 or WP_000955858.1 or WP_000623136.1 or WP_000487263.1.
- Phosphoenolpyruvate [cytosol] + D-Mannitol [extracellular] ⇌ Pyruvate [cytosol] + D-mannitol-1-phosphate [cytosol]. mannitol transport via PEP:Pyr PTS, encoded by WP_000093279.1 or WP_000955858.1 or WP_000623136.1 or WP_000093279.1 or WP_000093279.1.
- Phosphoenolpyruvate [cytosol] + Maltose [extracellular] ⇌ Pyruvate [cytosol] + maltose-6-phosphate [cytosol]. maltose transport via PEP:Pyr PTS, encoded by WP_000973658.1 or WP_000955858.1 or WP_000623136.1 or WP_000125617.1 or WP_000952127.1 or WP_000125617.1 or WP_000952127.1.
- Phosphoenolpyruvate [cytosol] + Sucrose [extracellular] ⇌ Pyruvate [cytosol] + 6-Phosphosucrose [cytosol]. sucrose transport via PEP:Pyr PTS, encoded by WP_000955858.1 or WP_000623136.1.
- Phosphoenolpyruvate [cytosol] + Dulcose [extracellular] ⇌ Pyruvate [cytosol] + Galactitol 1-phosphate [cytosol]. Galactitol transport via PEP:Pyr PTS, encoded by WP_000823288.1 or WP_000182919.1 or WP_000490711.1 or WP_000955858.1 or WP_000623136.1.
- Phosphoenolpyruvate [cytosol] + N-Acetyl-D-glucosamine [extracellular] ⇌ Pyruvate [cytosol] + N-Acetyl-D-glucosamine 6-phosphate [cytosol]. N-Acetyl-D-glucosamine transport via PEP:Pyr PTS, encoded by WP_000955858.1 or WP_000623136.1.
- Phosphoenolpyruvate [cytosol] + Ursin [extracellular] ⇌ Pyruvate [cytosol] + Arbutin-6P [cytosol]. arbutin transport via PEP:Pyr PTS, encoded by WP_000955858.1 or WP_000623136.1.
- Phosphoenolpyruvate [cytosol] + Sorbitol [extracellular] ⇌ Pyruvate [cytosol] + Sorbitol 6-phosphate [cytosol]. D-sorbitol transport via PEP:Pyr PTS (periplasm), encoded by WP_000196934.1 or WP_000196934.1 or WP_000216201.1 or WP_000955858.1 or WP_000623136.1.
- Phosphoenolpyruvate [cytosol] + D-Mannose [extracellular] ⇌ Pyruvate [cytosol] + D-mannose-6-phosphate [cytosol]. D-mannose transport via PEP:Pyr PTS, encoded by WP_000150543.1 or WP_001331209.1 or WP_000150543.1 or WP_000955858.1 or WP_000623136.1 or WP_000406926.1.
- D-Glucose [extracellular] + Phosphoenolpyruvate [cytosol] ⇌ Pyruvate [cytosol] + D-glucose-6-phosphate [cytosol]. D-glucose transport via PEP:Pyr PTS, encoded by WP_000487600.1 or WP_000125617.1 or WP_000952127.1 or WP_000125617.1 or WP_000952127.1 or WP_000955858.1 or WP_000623136.1 or WP_000475711.1 or WP_000522247.1 or WP_000475711.1.
- Phosphoenolpyruvate [cytosol] + TRHL [extracellular] ⇌ Pyruvate [cytosol] + Trehalose 6-phosphate [cytosol]. trehalose transport via PEP:Pyr PTS, encoded by WP_000955858.1 or WP_000623136.1 or WP_001331761.1 or WP_001331761.1.
- Phosphoenolpyruvate [cytosol] + Chitobiose [extracellular] ⇌ Pyruvate [cytosol] + 2-acetamido-2-deoxy-6-O-phosphonato-beta-D-glucopyranosyl-(1->4)-2-acetamido-2-deoxy-D-glucopyranose [cytosol]. transport of chitobiose, encoded by WP_000412158.1 or WP_000968919.1.
- Phosphoenolpyruvate [cytosol] + N-Acetylmuramate [extracellular] ⇌ Pyruvate [cytosol] + MurNAc 6-phosphate [cytosol]. N-acetylmuramate transport via PEP:Pyr PTS (periplasm), encoded by WP_001040468.1 or WP_001040468.1.
- Phosphoenolpyruvate [cytosol] + alpha-Mannosylglycerate [extracellular] ⇌ Pyruvate [cytosol] + 2(alpha-D-Mannosyl-6-phosphate)-D-glycerate [cytosol]. 2-O-alpha-mannosyl-D-glycerate transport via PEP:Pyr PTS (periplasm), encoded by WP_001054875.1 or WP_001054875.1 or WP_001054875.1.
- 2 Phosphate [cytosol] + D-glucose-6-phosphate [extracellular] ⇌ 2 Phosphate [extracellular] + D-glucose-6-phosphate [cytosol]. Glucose-6-phosphate transport via phosphate antiport, encoded by WP_000879194.1.
- 2 Phosphate [cytosol] + D-mannose-6-phosphate [extracellular] ⇌ 2 Phosphate [extracellular] + D-mannose-6-phosphate [cytosol]. Mannose-6-phosphate transport via phosphate antiport (periplasm), encoded by WP_000879194.1.
- H+ [extracellular] + L-Threonine [extracellular] ⇌ H+ [cytosol] + L-Threonine [cytosol]. THRt2, encoded by WP_000107721.1.
- H2O [cytosol] + ATP [cytosol] + Cd2+ [cytosol] → ADP [cytosol] + Phosphate [cytosol] + H+ [cytosol] + Cd2+ [extracellular]. Cadmium-translocating P-type ATPase (EC 3.6.3.3, 3.6.3.46, 3.A.3.-.-), encoded by WP_000106529.1 or WP_000083887.1.
- H2O [cytosol] + ATP [cytosol] + Cbl [extracellular] → ADP [cytosol] + Phosphate [cytosol] + H+ [cytosol] + Cbl [cytosol]. Cob(1)alamin transport via ABC system (periplasm) (EC 3.6.3.33), encoded by WP_005053399.1 or WP_000591336.1 or WP_000029466.1 or WP_000956532.1.
- H+ [extracellular] + Inosine [extracellular] ⇌ H+ [cytosol] + Inosine [cytosol]. INSt2r, encoded by WP_001049791.1.
- H2O [cytosol] + ATP [cytosol] + Glycerol-3-phosphate [extracellular] → ADP [cytosol] + Phosphate [cytosol] + H+ [cytosol] + Glycerol-3-phosphate [cytosol]. ATP phosphohydrolase (glycerol-3-phosphate-importing) (EC 3.6.3.20, 7.6.2.j), encoded by WP_000572164.1 or WP_000099287.1 or WP_000803215.1.
- H+ [extracellular] + Glycerol-3-phosphate [extracellular] ⇌ H+ [cytosol] + Glycerol-3-phosphate [cytosol]. glycerol-3-phosphate transport in via proton symport, encoded by WP_000948723.1.
- H2O [cytosol] → H2O [extracellular]. H2Ot5, encoded by WP_001298299.1.
- L-Glutamate [extracellular] + Na+ [extracellular] ⇌ L-Glutamate [cytosol] + Na+ [cytosol]. Na+/glutamate symport, encoded by WP_000468833.1.
- L-Glutamate [extracellular] + GABA [cytosol] ⇌ L-Glutamate [cytosol] + GABA [extracellular]. 4-aminobutyrate/glutamate antiport (periplasm), encoded by WP_000246019.1 or WP_000063570.1.
- L-Glutamate [extracellular] + H+ [extracellular] ⇌ L-Glutamate [cytosol] + H+ [cytosol]. GLUt2, encoded by WP_000789587.1 or WP_000789587.1.
- H+ [extracellular] + GABA [extracellular] ⇌ H+ [cytosol] + GABA [cytosol]. Proline-specific permease, encoded by WP_005051343.1.
- H2O [cytosol] + D-Glucose [cytosol] + Ubiquinone-8 [extracellular] → H+ [cytosol] + GLCN [cytosol] + Ubiquinol-8 [extracellular]. Glucose dehydrogenase (ubiquinone-8 as acceptor) (periplasm), encoded by WP_005053495.1.
- H+ [extracellular] + GLCN [extracellular] ⇌ H+ [cytosol] + GLCN [cytosol]. D-gluconate transport via proton symport, reversible, encoded by WP_001131758.1.
- H+ [extracellular] + Cytidine [extracellular] ⇌ H+ [cytosol] + Cytidine [cytosol]. Transport of cytidine, extracellular, encoded by WP_001049791.1.
- Ca2+ [cytosol] + H+ [extracellular] ⇌ Ca2+ [extracellular] + H+ [cytosol]. calcium transport in/out via proton antiporter (EC 2.A.19.-.-), encoded by WP_000063614.1 or WP_000922884.1.
- NADH [cytosol] + NADP [cytosol] + 2 H+ [extracellular] ⇌ NAD [cytosol] + NADPH [cytosol] + 2 H+ [cytosol]. NAD(P) transhydrogenase (periplasm) (EC 1.6.1.1), encoded by WP_005063005.1 or WP_000014036.1 or WP_005063005.1 or WP_001120816.1.
- H+ [extracellular] + Thymidine [extracellular] ⇌ H+ [cytosol] + Thymidine [cytosol]. Transport of thymidine, extracellular, encoded by WP_001049791.1.
- H+ [extracellular] + L-Arabinose [extracellular] ⇌ H+ [cytosol] + L-Arabinose [cytosol]. L-arabinose transport via proton symport, encoded by WP_000256435.1.
- H2O [cytosol] + ATP [cytosol] + Cys-Gly [extracellular] → ADP [cytosol] + Phosphate [cytosol] + H+ [cytosol] + Cys-Gly [cytosol]. oligopeptide-transporting ATPase (EC 3.6.3.23, 3.A.1.5.-), encoded by WP_000084666.1 or WP_001222888.1 or WP_000107041.1 or WP_000938867.1 or WP_001196486.1.
- NH3 [extracellular] ⇌ NH3 [cytosol]. Ammonia transport via diffusion, encoded by WP_000685036.1.
- H2O [cytosol] + ATP [cytosol] + Ni2+ [extracellular] → ADP [cytosol] + Phosphate [cytosol] + H+ [cytosol] + Ni2+ [cytosol]. nickel transport via ABC system (EC 3.6.3.24, 7.2.2.i), encoded by WP_000173660.1 or WP_000947076.1 or WP_001136253.1 or WP_001008973.1 or WP_000953344.1.
- H2O [cytosol] + ATP [cytosol] + hexanesulfonate [extracellular] → ADP [cytosol] + Phosphate [cytosol] + H+ [cytosol] + hexanesulfonate [cytosol]. hexanesulfonate transport via ABC system, encoded by WP_001244319.1 or WP_001090476.1.
- H+ [extracellular] + K+ [extracellular] ⇌ H+ [cytosol] + K+ [cytosol]. potassium irreversible transport via proton symporter (EC 2.A.37.-.-), encoded by WP_000545677.1 or WP_000102309.1 or WP_000691382.1.
- Nicotinamide ribonucleotide [extracellular] ⇌ Nicotinamide ribonucleotide [cytosol]. NMN permease (periplasm), encoded by WP_000345410.1.
- H2O [cytosol] + ATP [cytosol] + Phosphate [extracellular] → ADP [cytosol] + 2 Phosphate [cytosol] + H+ [cytosol]. phosphate-transporting ATPase (EC 3.6.3.27, 3.A.1.7.-, 7.3.2.1), encoded by WP_000867146.1 or WP_000741619.1 or WP_000063125.1 or WP_001251991.1.
- 0.5 O2 [cytosol] + 2.5 H+ [cytosol] + Ubiquinol-8 [cytosol] → H2O [cytosol] + 2.5 H+ [extracellular] + Ubiquinone-8 [cytosol]. cytochrome oxidase bo3 (ubiquinol-8: 2.5 protons), encoded by WP_000019869.1 or WP_000263349.1 or WP_000179819.1 or ((WP_000460794.1 or WP_000568274.1) and (WP_000263563.1 or WP_005049381.1)).
- H+ [extracellular] + Deoxyadenosine [extracellular] ⇌ H+ [cytosol] + Deoxyadenosine [cytosol]. Transport of deoxyadenosine, extracellular, encoded by WP_001049791.1.
- H2O [cytosol] + ATP [cytosol] + Zn2+ [extracellular] → ADP [cytosol] + Phosphate [cytosol] + Zn2+ [cytosol] + H+ [cytosol]. zinc transport via ABC system (EC 3.A.1.15.-, 7.2.2.s), encoded by WP_000202992.1 or WP_001342995.1 or WP_000571470.1.
- fe3 [extracellular] → fe3 [cytosol]. FE3t4, encoded by WP_000154398.1 and WP_001199452.1.
- H+ [extracellular] + Uridine [extracellular] ⇌ H+ [cytosol] + Uridine [cytosol]. Uridine permease, encoded by WP_001049791.1.
- H+ [extracellular] + Palmitate [extracellular] ⇌ H+ [cytosol] + Palmitate [cytosol]. Hexadecanoate transport via proton symport, encoded by WP_005047046.1.
- H2O [cytosol] + ATP [cytosol] + L-Histidine [extracellular] → ADP [cytosol] + Phosphate [cytosol] + H+ [cytosol] + L-Histidine [cytosol]. ATP phosphohydrolase (polar-amino-acid-importing) (EC 3.6.3.21), encoded by WP_000965510.1 or WP_000737628.1 or WP_000569958.1 or WP_000748245.1 or WP_001293612.1.
- H+ [extracellular] + Deoxycytidine [extracellular] ⇌ H+ [cytosol] + Deoxycytidine [cytosol]. Transport of deoxycytidine, extracellular, encoded by WP_005047089.1 or WP_001049791.1.
- H+ [extracellular] + Melibiose [extracellular] ⇌ H+ [cytosol] + Melibiose [cytosol]. melibiose transport in via symport, encoded by WP_000028118.1.
- H2O [cytosol] + ATP [cytosol] + ethanesulfonate [extracellular] → ADP [cytosol] + Phosphate [cytosol] + H+ [cytosol] + ethanesulfonate [cytosol]. ethanesulfonate transport via ABC system, encoded by WP_001244319.1 or WP_001090476.1.
- H2O [cytosol] + ATP [cytosol] + Taurine [extracellular] → ADP [cytosol] + Phosphate [cytosol] + H+ [cytosol] + Taurine [cytosol]. ATP phosphohydrolase (taurine-importing) (EC 3.6.3.36, 3.A.1.17.-), encoded by WP_000114607.1 or WP_000939367.1.
- H+ [extracellular] + 2-keto-3-deoxygluconate [extracellular] ⇌ H+ [cytosol] + 2-keto-3-deoxygluconate [cytosol]. 2-dehydro-3-deoxy-D-gluconate transport via proton symport, reversible, encoded by WP_001166063.1.
- H+ [extracellular] + D-Serine [extracellular] ⇌ H+ [cytosol] + D-Serine [cytosol]. D-serine transport via proton symport (EC 2.A.3.1.-), encoded by WP_000228371.1.
- L-Serine [extracellular] + H+ [extracellular] ⇌ L-Serine [cytosol] + H+ [cytosol]. SERt2 (EC 2.A.42.-.-), encoded by WP_000450476.1 or WP_000228371.1.
- PAN [extracellular] + Na+ [extracellular] ⇌ PAN [cytosol] + Na+ [cytosol]. Pantothenate sodium symporter (periplasm), encoded by WP_001175725.1.
- Acetate [extracellular] + H+ [extracellular] ⇌ Acetate [cytosol] + H+ [cytosol]. acetate reversible transport via proton symport (EC 2.A.1.13.-), encoded by WP_000528538.1.
- H2O [cytosol] + ATP [cytosol] + Ferrichrome [extracellular] → ADP [cytosol] + Phosphate [cytosol] + H+ [cytosol] + Ferrichrome [cytosol]. ferrichrome transport via ABC system, encoded by WP_000044073.1 and WP_001158930.1 and WP_000015992.1.
- H2O [cytosol] + ATP [cytosol] + D-Methionine [extracellular] → ADP [cytosol] + Phosphate [cytosol] + H+ [cytosol] + D-Methionine [cytosol]. D-methionine transport via ABC system (EC 7.4.2.j), encoded by WP_001294596.1 and WP_000874224.1.
- L-Aspartate [extracellular] + H+ [extracellular] ⇌ L-Aspartate [cytosol] + H+ [cytosol]. Aspartate-H+ symport, encoded by WP_000789587.1 or WP_000789587.1.
- L-Aspartate [extracellular] + 3 H+ [extracellular] ⇌ L-Aspartate [cytosol] + 3 H+ [cytosol]. L-asparate transport via proton symport (3 H), encoded by WP_000899522.1 or WP_000961959.1.
- H2O [cytosol] + ATP [cytosol] + Gly-Cys [extracellular] → ADP [cytosol] + Phosphate [cytosol] + H+ [cytosol] + Gly-Cys [cytosol]. Gly-Cys ABC transporters (EC 3.A.1.5.-), encoded by WP_000994905.1 or WP_000110954.1.
- H2O [cytosol] + ATP [cytosol] + L-Lysine [extracellular] → ADP [cytosol] + Phosphate [cytosol] + L-Lysine [cytosol] + H+ [cytosol]. ATP phosphohydrolase (polar-amino-acid-importing) (EC 3.6.3.21), encoded by WP_000965510.1 or WP_000569958.1 or WP_000748245.1 or WP_000737628.1 or WP_001293612.1.
- L-Lysine [extracellular] + H+ [extracellular] ⇌ L-Lysine [cytosol] + H+ [cytosol]. L-lysine transport in via proton symport (periplasm), encoded by WP_000534384.1.
- H+ [extracellular] + Deoxyguanosine [extracellular] ⇌ H+ [cytosol] + Deoxyguanosine [cytosol]. deoxyguanosine transport in via proton symport (periplasm), encoded by WP_001049791.1.
- H2O [cytosol] + ATP [cytosol] + Putrescine [extracellular] → ADP [cytosol] + Phosphate [cytosol] + H+ [cytosol] + Putrescine [cytosol]. putrescine transport via ABC system (EC 3.6.3.31), encoded by WP_000799401.1 or WP_000126079.1 or WP_000580316.1 or WP_000759317.1 or (WP_001093858.1 and WP_001061675.1 and WP_000996021.1) or WP_000531594.1.
- H+ [extracellular] + Glucuronate [extracellular] ⇌ H+ [cytosol] + Glucuronate [cytosol]. D-glucuronate transport via proton symport, reversible (EC 2.A.1.14.-), encoded by WP_001226465.1.
- H+ [extracellular] + XAN [extracellular] ⇌ H+ [cytosol] + XAN [cytosol]. Xanthine ion-coupled transport (EC 2.A.40.-.-), encoded by WP_001295238.1 or WP_001295238.1.
- NADH [cytosol] + 4.5 H+ [cytosol] + Ubiquinone-8 [cytosol] ⇌ NAD [cytosol] + 3.5 H+ [extracellular] + Ubiquinol-8 [cytosol]. NADH dehydrogenase (ubiquinone-8 & 3.5 protons) (EC 1.6.5.3), encoded by WP_000247878.1 and WP_000926446.1 and WP_000062997.1 and WP_000118509.1 and WP_000247878.1 and WP_000789502.1 and WP_000386733.1 and WP_000393511.1 and WP_000612644.1 and WP_000156718.1 and WP_000172749.1 and WP_000545042.1 and WP_001056596.1 and WP_005046953.1.